AGORA2 Lachnobacterium bovis DSM 14045: Alanine and aspartate metabolism
Organism: Lachnobacterium bovis DSM 14045
7 reactions and 8 genes.
Reactions are grouped by the subsystem they have in other AGORA2 strains.

1. Alanine Racemase (ALAR), EC 5.1.1.1
   L-alanine <=> D-alanine  (cytoplasm)
   Genes: BLV79_RS01155

2. D-alanine--D-alanine ligase (EC 6.3.2.4) (ALAALA)
   2 D-alanine + ATP => ADP + D-Alanyl-D-alanine + H+ + phosphate  (cytoplasm)

3. Argininosuccinate Lyase (ARGSL), EC 4.3.2.1
   N(omega)-(L-Arginino)succinate <=> L-arginine + Fumarate  (cytoplasm)
   Genes: BLV79_RS00560

4. Argininosuccinate Synthase (ARGSS), EC 6.3.4.5
   L-aspartate + ATP + L-citrulline => AMP + N(omega)-(L-Arginino)succinate + H+ + Diphosphate  (cytoplasm)
   Genes: BLV79_RS04625

5. asparagine synthetase (ASNS2), EC 6.3.1.1
   L-aspartate + ATP + Ammonium => AMP + L-asparagine + H+ + Diphosphate  (cytoplasm)
   Genes: BLV79_RS07435

6. L-Asparagine Amidohydrolase / Cyanoamino Acid Metabolism / Nitrogen Metabolism Ec:3.5.1.1 Ec:3.5.1.38 (r0127)
   L-asparagine + H2O => L-aspartate + Ammonium  (cytoplasm)
   Genes: BLV79_RS07035

7. Aspartate Transaminase (ASPTA), EC 2.6.1.1
   2-Oxoglutarate + L-aspartate <=> L-glutamate + Oxaloacetate  (cytoplasm)
   Genes: BLV79_RS07190 or BLV79_RS08240 or BLV79_RS05330

Genes: BLV79_RS01155, BLV79_RS00560, BLV79_RS04625, BLV79_RS07435, BLV79_RS07190, BLV79_RS08240, BLV79_RS05330, BLV79_RS07035